# Cardiolipin Biosynthesis CL(14:0/16:0/i-21:0/24:0) (SMP0200092)

Organism: Homo sapiens
Category: Metabolite Pathway / Metabolic

## Description
Cardiolipin (CL) is an important component of the inner mitochondrial membrane where it constitutes about 20% of the total lipid composition. It is essential for the optimal function of numerous enzymes that are involved in mitochondrial energy metabolism (Wikipedia). Cardiolipin biosynthesis occurs mainly in the mitochondria, but there also exists an alternative synthesis route for CDP-diacylglycerol that takes place in the endoplasmic reticulum. This second route may supplement this pathway. All membrane-localized enzymes are coloured dark green in the image. First, dihydroxyacetone phosphate (or glycerone phosphate) from glycolysis is used by the cytosolic enzyme glycerol-3-phosphate dehydrogenase [NAD(+)] to synthesize sn-glycerol 3-phosphate. Second, the mitochondrial outer membrane enzyme glycerol-3-phosphate acyltransferase esterifies an acyl-group to the sn-1 position of sn-glycerol 3-phosphate to form 1-acyl-sn-glycerol 3-phosphate (lysophosphatidic acid or LPA). Third, the enzyme 1-acyl-sn-glycerol-3-phosphate acyltransferase converts LPA into phosphatidic acid (PA or 1,2-diacyl-sn-glycerol 3-phosphate) by esterifying an acyl-group to the sn-2 position of the glycerol backbone. PA is then transferred to the inner mitochondrial membrane to continue cardiolipin synthesis. Fourth, magnesium-dependent phosphatidate cytidylyltransferase catalyzes the conversion of PA into CDP-diacylglycerol. Fifth, CDP-diacylglycerol--glycerol-3-phosphate 3-phosphatidyltransferase synthesizes phosphatidylglycerophosphate (PGP). Sixth, phosphatidylglycerophosphatase and protein-tyrosine phosphatase dephosphorylates PGP to form phosphatidylglycerol (PG). Last, cardiolipin synthase catalyzes the synthesis of cardiolipin by transferring a phosphatidyl group from a second CDP-diacylglycerol to PG. It requires a divalent metal cation cofactor.

## References
PMID 16678169, PMID 21173190, PMID 22409430, PMID 16460752, PMID 24549054, PMID 7772607, PMID 14702039, PMID 17974005